Reactions with no subsystem in Bartonella australis AUST/NH1 (part 2 of 2)
Subsystem of KBase model GCF_000341355.1, a genome-scale metabolic model of Bartonella australis AUST/NH1. It holds 184 reactions and 138 genes.

87. 13-methyl-tetra-decanoyl-ACP:malonyl-[acyl-carrier-protein] C-acyltransferase (decarboxylating), EC 2.3.1.0
   Malonyl-acyl-carrierprotein- + 13-methyl-tetra-decanoyl-ACP => CO2 + ACP + 15-methyl-3-oxo-hexa-decanoyl-ACP  (cytosol)
   Genes: BANH1_RS03155 and BANH1_RS02450 and BANH1_RS03065

88. 15-methyl-3-oxo-hexa-decanoyl-ACP:NADP+ oxidoreductase, EC 1.1.1.0
   NADPH + H+ + 15-methyl-3-oxo-hexa-decanoyl-ACP <=> NADP + 15-methyl-3-hydroxy-hexa-decanoyl-ACP  (cytosol)
   Genes: BANH1_RS02440

89. 15-methyl-3-hydroxy-hexa-decanoyl-ACP hydro-lyase, EC 4.2.1.0
   15-methyl-3-hydroxy-hexa-decanoyl-ACP => H2O + 15-methyl-trans-hexa-dec-2-enoyl-ACP  (cytosol)

90. 15-methyl-trans-hexa-dec-2-enoyl-ACP:NAD+ oxidoreductase (A-specific), EC 1.3.1.0
   NADH + H+ + 15-methyl-trans-hexa-dec-2-enoyl-ACP => NAD + 15-methyl-hexa-decanoyl-ACP  (cytosol)
   Genes: BANH1_RS01880 and BANH1_RS00670

91. 4-methyl-3-oxo-pentanoyl-ACP:NADP+ oxidoreductase, EC 1.1.1.0
   NADPH + H+ + 4-methyl-3-oxo-pentanoyl-ACP <=> NADP + 4-methyl-3-hydroxy-pentanoyl-ACP  (cytosol)
   Genes: BANH1_RS02440

92. 4-methyl-3-oxo-hexanoyl-ACP:NADP+ oxidoreductase, EC 1.1.1.0
   NADPH + H+ + 4-methyl-3-oxo-hexanoyl-ACP <=> NADP + 4-methyl-3-hydroxy-hexanoyl-ACP  (cytosol)
   Genes: BANH1_RS02440

93. 4-methyl-3-hydroxy-hexanoyl-ACP hydro-lyase, EC 4.2.1.0
   4-methyl-3-hydroxy-hexanoyl-ACP => H2O + 4-methyl-trans-hex-2-enoyl-ACP  (cytosol)

94. 4-methyl-trans-hex-2-enoyl-ACP:NAD+ oxidoreductase (A-specific), EC 1.3.1.0
   NADH + H+ + 4-methyl-trans-hex-2-enoyl-ACP => NAD + 4-methyl-hexanoyl-ACP  (cytosol)
   Genes: BANH1_RS01880 and BANH1_RS00670

95. 4-methyl-hexanoyl-ACP:malonyl-[acyl-carrier-protein] C-acyltransferase (decarboxylating), EC 2.3.1.0
   Malonyl-acyl-carrierprotein- + 4-methyl-hexanoyl-ACP => CO2 + ACP + 6-methyl-3-oxo-octanoyl-ACP  (cytosol)
   Genes: BANH1_RS03155 and BANH1_RS02450 and BANH1_RS03065

96. 6-methyl-3-oxo-octanoyl-ACP:NADP+ oxidoreductase, EC 1.1.1.0
   NADPH + H+ + 6-methyl-3-oxo-octanoyl-ACP <=> NADP + 6-methyl-3-hydroxy-octanoyl-ACP  (cytosol)
   Genes: BANH1_RS02440

97. 6-methyl-3-hydroxy-octanoyl-ACP hydro-lyase, EC 4.2.1.0
   6-methyl-3-hydroxy-octanoyl-ACP => H2O + 6-methyl-trans-oct-2-enoyl-ACP  (cytosol)

98. 6-methyl-trans-oct-2-enoyl-ACP:NAD+ oxidoreductase (A-specific), EC 1.3.1.0
   NADH + H+ + 6-methyl-trans-oct-2-enoyl-ACP => NAD + 6-methyl-octanoyl-ACP  (cytosol)
   Genes: BANH1_RS01880 and BANH1_RS00670

99. 6-methyl-octanoyl-ACP:malonyl-[acyl-carrier-protein] C-acyltransferase (decarboxylating), EC 2.3.1.0
   Malonyl-acyl-carrierprotein- + 6-methyl-octanoyl-ACP => CO2 + ACP + 8-methyl-3-oxo-decanoyl-ACP  (cytosol)
   Genes: BANH1_RS03155 and BANH1_RS02450 and BANH1_RS03065

100. 8-methyl-3-oxo-decanoyl-ACP:NADP+ oxidoreductase, EC 1.1.1.0
   NADPH + H+ + 8-methyl-3-oxo-decanoyl-ACP <=> NADP + 8-methyl-3-hydroxy-decanoyl-ACP  (cytosol)
   Genes: BANH1_RS02440

101. 8-methyl-3-hydroxy-decanoyl-ACP hydro-lyase, EC 4.2.1.0
   8-methyl-3-hydroxy-decanoyl-ACP => H2O + 8-methyl-trans-dec-2-enoyl-ACP  (cytosol)

102. 8-methyl-trans-dec-2-enoyl-ACP:NAD+ oxidoreductase (A-specific), EC 1.3.1.0
   NADH + H+ + 8-methyl-trans-dec-2-enoyl-ACP => NAD + 8-methyl-decanoyl-ACP  (cytosol)
   Genes: BANH1_RS01880 and BANH1_RS00670

103. 8-methyl-decanoyl-ACP:malonyl-[acyl-carrier-protein] C-acyltransferase (decarboxylating), EC 2.3.1.0
   Malonyl-acyl-carrierprotein- + 8-methyl-decanoyl-ACP => CO2 + ACP + 10-methyl-3-oxo-dodecanoyl-ACP  (cytosol)
   Genes: BANH1_RS03155 and BANH1_RS02450 and BANH1_RS03065

104. 10-methyl-3-oxo-dodecanoyl-ACP:NADP+ oxidoreductase, EC 1.1.1.0
   NADPH + H+ + 10-methyl-3-oxo-dodecanoyl-ACP <=> NADP + 10-methyl-3-hydroxy-dodecanoyl-ACP  (cytosol)
   Genes: BANH1_RS02440

105. 10-methyl-3-hydroxy-dodecanoyl-ACP hydro-lyase, EC 4.2.1.0
   10-methyl-3-hydroxy-dodecanoyl-ACP => H2O + 10-methyl-trans-dodec-2-enoyl-ACP  (cytosol)

106. 10-methyl-trans-dodec-2-enoyl-ACP:NAD+ oxidoreductase (A-specific), EC 1.3.1.0
   NADH + H+ + 10-methyl-trans-dodec-2-enoyl-ACP => NAD + 10-methyl-dodecanoyl-ACP  (cytosol)
   Genes: BANH1_RS01880 and BANH1_RS00670

107. 10-methyl-dodecanoyl-ACP:malonyl-[acyl-carrier-protein] C-acyltransferase (decarboxylating), EC 2.3.1.0
   Malonyl-acyl-carrierprotein- + 10-methyl-dodecanoyl-ACP => CO2 + ACP + 12-methyl-3-oxo-tetra-decanoyl-ACP  (cytosol)
   Genes: BANH1_RS03155 and BANH1_RS02450 and BANH1_RS03065

108. 12-methyl-3-oxo-tetra-decanoyl-ACP:NADP+ oxidoreductase, EC 1.1.1.0
   NADPH + H+ + 12-methyl-3-oxo-tetra-decanoyl-ACP <=> NADP + 12-methyl-3-hydroxy-tetra-decanoyl-ACP  (cytosol)
   Genes: BANH1_RS02440

109. 12-methyl-3-hydroxy-tetra-decanoyl-ACP hydro-lyase, EC 4.2.1.0
   12-methyl-3-hydroxy-tetra-decanoyl-ACP => H2O + 12-methyl-trans-tetra-dec-2-enoyl-ACP  (cytosol)

110. 12-methyl-trans-tetra-dec-2-enoyl-ACP:NAD+ oxidoreductase (A-specific), EC 1.3.1.0
   NADH + H+ + 12-methyl-trans-tetra-dec-2-enoyl-ACP => NAD + 12-methyl-tetra-decanoyl-ACP  (cytosol)
   Genes: BANH1_RS01880 and BANH1_RS00670

111. 12-methyl-tetra-decanoyl-ACP:malonyl-[acyl-carrier-protein] C-acyltransferase (decarboxylating), EC 2.3.1.0
   Malonyl-acyl-carrierprotein- + 12-methyl-tetra-decanoyl-ACP => CO2 + ACP + 14-methyl-3-oxo-hexa-decanoyl-ACP  (cytosol)
   Genes: BANH1_RS03155 and BANH1_RS02450 and BANH1_RS03065

112. 14-methyl-3-oxo-hexa-decanoyl-ACP:NADP+ oxidoreductase, EC 1.1.1.0
   NADPH + H+ + 14-methyl-3-oxo-hexa-decanoyl-ACP <=> NADP + 14-methyl-3-hydroxy-hexa-decanoyl-ACP  (cytosol)
   Genes: BANH1_RS02440

113. 14-methyl-3-hydroxy-hexa-decanoyl-ACP hydro-lyase, EC 4.2.1.0
   14-methyl-3-hydroxy-hexa-decanoyl-ACP => H2O + 14-methyl-trans-hexa-dec-2-enoyl-ACP  (cytosol)

114. 14-methyl-trans-hexa-dec-2-enoyl-ACP:NAD+ oxidoreductase (A-specific), EC 1.3.1.0
   NADH + H+ + 14-methyl-trans-hexa-dec-2-enoyl-ACP => NAD + 14-methyl-hexa-decanoyl-ACP  (cytosol)
   Genes: BANH1_RS01880 and BANH1_RS00670

115. DNA replication
   => DNA replication  (cytosol)
   Genes: BANH1_RS06425 and BANH1_RS00840 and BANH1_RS03880 and BANH1_RS01245 and BANH1_RS03995 and BANH1_RS00185 and BANH1_RS03845 and BANH1_RS00630 and BANH1_RS04595 and BANH1_RS03720 and BANH1_RS03290 and BANH1_RS03990 and BANH1_RS04410 and BANH1_RS04430 and BANH1_RS05205 and BANH1_RS03445 and BANH1_RS00635 and BANH1_RS06790

116. aminopeptidase, EC 3.4.13.18
   H2O + gly-asp-L <=> Glycine + L-Aspartate  (cytosol)
   Genes: BANH1_RS03385 or BANH1_RS02130 or BANH1_RS00700

117. Gly-Phe aminopeptidase, EC 3.4.11.2
   H2O + Gly-Phe <=> Glycine + L-Phenylalanine  (cytosol)
   Genes: BANH1_RS03385 or BANH1_RS02130 or BANH1_RS00700

118. aminopeptidase, EC 3.4.13.18
   H2O + L-alanylglycine <=> Glycine + L-Alanine  (cytosol)
   Genes: BANH1_RS03385 or BANH1_RS02130 or BANH1_RS00700

119. Gly-Try aminopeptidase, EC 3.4.11.2
   H2O + Gly-Tyr <=> Glycine + L-Tyrosine  (cytosol)
   Genes: BANH1_RS03385 or BANH1_RS02130 or BANH1_RS00700

120. aminopeptidase, EC 3.4.13.18
   H2O + Gly-Gln <=> Glycine + L-Glutamine  (cytosol)
   Genes: BANH1_RS03385 or BANH1_RS02130 or BANH1_RS00700

121. Gly-Cys aminopeptidase, EC 3.4.11.2
   H2O + Gly-Cys <=> Glycine + L-Cysteine  (cytosol)
   Genes: BANH1_RS03385 or BANH1_RS02130 or BANH1_RS00700

122. methionyl aminopeptidase
   H2O + gly-glu-L <=> L-Glutamate + Glycine  (cytosol)
   Genes: BANH1_RS03385 or BANH1_RS02130 or BANH1_RS00700

123. 10-Formyltetrahydrofolate:L-glutamate ligase (ADP-forming), EC 6.3.2.12, 6.3.2.17
   ATP + L-Glutamate + 10-Formyltetrahydrofolate => ADP + Phosphate + H+ + 10-Formyl-THF-L-glutamate  (cytosol)
   Genes: BANH1_RS00155
   KEGG R01654

124. methionyl aminopeptidase
   H2O + ala-L-glu-L <=> L-Glutamate + L-Alanine  (cytosol)
   Genes: BANH1_RS03385 or BANH1_RS02130 or BANH1_RS00700

125. 4-Hydroxy-L-glutamate:2-oxoglutarate aminotransferase, EC 2.6.1.23
   2-Oxoglutarate + 4-Hydroxy-L-glutamate <=> L-Glutamate + 4-Hydroxy-2-oxoglutarate  (cytosol)
   Genes: BANH1_RS04645
   KEGG R03266

126. methionyl aminopeptidase
   H2O + ala-L-Thr-L <=> L-Alanine + L-Threonine  (cytosol)
   Genes: BANH1_RS03385 or BANH1_RS02130 or BANH1_RS00700

127. aminopeptidase, EC 3.4.13.18
   H2O + Ala-Gln <=> L-Alanine + L-Glutamine  (cytosol)
   Genes: BANH1_RS03385 or BANH1_RS02130 or BANH1_RS00700

128. aminopeptidase, EC 3.4.13.18
   H2O + ala-L-asp-L <=> L-Alanine + L-Aspartate  (cytosol)
   Genes: BANH1_RS03385 or BANH1_RS02130 or BANH1_RS00700

129. aminopeptidase, EC 3.4.13.18
   H2O + Ala-His <=> L-Alanine + L-Histidine  (cytosol)
   Genes: BANH1_RS03385 or BANH1_RS02130 or BANH1_RS00700

130. methionyl aminopeptidase
   H2O + H+ + met-L-ala-L <=> L-Alanine + L-Methionine  (cytosol)
   Genes: BANH1_RS03385 or BANH1_RS02130 or BANH1_RS00700

131. aminopeptidase, EC 3.4.13.18
   H2O + Gly-Met <=> Glycine + L-Methionine  (cytosol)
   Genes: BANH1_RS03385 or BANH1_RS02130 or BANH1_RS00700

132. Gly-Leu aminopeptidase, EC 3.4.11.2
   H2O + Gly-Leu <=> Glycine + L-Leucine  (cytosol)
   Genes: BANH1_RS03385 or BANH1_RS02130 or BANH1_RS00700

133. methionyl aminopeptidase
   H2O + gly-asn-L <=> Glycine + L-Asparagine  (cytosol)
   Genes: BANH1_RS03385 or BANH1_RS02130 or BANH1_RS00700

134. Threonine dehydrogenase
   NADH + Acetate + Glycine + 2 H+ => H2O + NAD + L-Threonine  (cytosol)

135. para-aminobenzoate synthetase component II
   L-Glutamine + Chorismate => Pyruvate + L-Glutamate + H+ + ABEE  (cytosol)

136. 2-Acetolactate pyruvate-lyase (carboxylating), EC 2.2.1.6
   TPP + ALCTT <=> Pyruvate + 2-Hydroxyethyl-ThPP  (cytosol)
   Genes: BANH1_RS04345
   KEGG R03050

137. (S)-2-Aceto-2-hydroxybutanoate pyruvate-lyase (carboxylating), EC 2.2.1.6
   2-Oxobutyrate + 2-Hydroxyethyl-ThPP <=> TPP + 2-Aceto-2-hydroxybutanoate  (cytosol)
   Genes: BANH1_RS04345
   KEGG R04673

138. NAD kinase (dTTP), EC 2.7.1.23
   NAD + TTP <=> NADP + H+ + dTDP  (cytosol)
   Genes: BANH1_RS03000

139. methionyl aminopeptidase
   H2O + gly-pro-L => Glycine + L-Proline  (cytosol)
   Genes: BANH1_RS03385 or BANH1_RS02130 or BANH1_RS00700

140. NCAIR synthetase and NCAIR mutase
   ATP + H2CO3 + AIR => ADP + Phosphate + H+ + 5'-Phosphoribosyl-4-carboxy-5-aminoimidazole  (cytosol)
   Genes: BANH1_RS06025 and BANH1_RS06030

141. 14-methyl-trans-pentadec-2-enoyl-ACP:NAD+ oxidoreductase (A-specific), EC 1.3.1.0
   NADH + H+ + 14-methyl-trans-pentadec-2-enoyl-ACP => NAD + 14-methyl-pentadecanoyl-ACP  (cytosol)
   Genes: BANH1_RS01880 and BANH1_RS00670

142. 4-amino-5-hydroxymethyl-2-methylpyrimidine synthetase
   H2O + AIR <=> 0.5 O2 + Phosphate + H+ + Glycolaldehyde + Toxopyrimidine  (cytosol)
   Genes: BANH1_RS02165

143. Acetyl-CoA:carbon-dioxide ligase (ADP-forming), EC 6.4.1.2
   Acetyl-CoA + Carboxybiotin-carboxyl-carrier protein => Malonyl-CoA + Holo-[carboxylase]  (cytosol)
   Genes: BANH1_RS00160 and BANH1_RS06840
   KEGG R04386

144. 10-methyl-trans-undec-2-enoyl-ACP:NAD+ oxidoreductase (A-specific), EC 1.3.1.0
   NADH + H+ + 10-methyl-trans-undec-2-enoyl-ACP => NAD + 10-methyl-undecanoyl-ACP  (cytosol)
   Genes: BANH1_RS01880 and BANH1_RS00670

145. 10-methyl-undecanoyl-ACP:malonyl-[acyl-carrier-protein] C-acyltransferase (decarboxylating), EC 2.3.1.0
   Malonyl-acyl-carrierprotein- + 10-methyl-undecanoyl-ACP => CO2 + ACP + 12-methyl-3-oxo-tridecanoyl-ACP  (cytosol)
   Genes: BANH1_RS03155 and BANH1_RS02450 and BANH1_RS03065

146. 12-methyl-3-oxo-tridecanoyl-ACP:NADP+ oxidoreductase, EC 1.1.1.0
   NADPH + H+ + 12-methyl-3-oxo-tridecanoyl-ACP <=> NADP + 12-methyl-3-hydroxy-tridecanoyl-ACP  (cytosol)
   Genes: BANH1_RS02440

147. 6-methyl-trans-hept-2-enoyl-ACP:NAD+ oxidoreductase (A-specific), EC 1.3.1.0
   NADH + H+ + 6-methyl-trans-hept-2-enoyl-ACP => NAD + 6-methyl-heptanoyl-ACP  (cytosol)
   Genes: BANH1_RS01880 and BANH1_RS00670

148. 6-methyl-heptanoyl-ACP:malonyl-[acyl-carrier-protein] C-acyltransferase (decarboxylating), EC 2.3.1.0
   Malonyl-acyl-carrierprotein- + 6-methyl-heptanoyl-ACP => CO2 + ACP + 8-methyl-3-oxo-nonanoyl-ACP  (cytosol)
   Genes: BANH1_RS03155 and BANH1_RS02450 and BANH1_RS03065

149. 8-methyl-3-oxo-nonanoyl-ACP:NADP+ oxidoreductase, EC 1.1.1.0
   NADPH + H+ + 8-methyl-3-oxo-nonanoyl-ACP <=> NADP + 8-methyl-3-hydroxy-nonanoyl-ACP  (cytosol)
   Genes: BANH1_RS02440

150. guanylate kinase (GMP:dATP)
   H+ + dATP + GMP <=> GDP + dADP  (cytosol)
   Genes: BANH1_RS02460

151. RNA transcription
   => RNA transcription  (cytosol)
   Genes: BANH1_RS04770 and BANH1_RS04055 and BANH1_RS00765 and BANH1_RS02805 and BANH1_RS02310 and BANH1_RS04975 and BANH1_RS02800 and BANH1_RS06625 and BANH1_RS04590

152. aldehyde dehydrogenase (aminoacetaldehyde, NAD)
   H2O + NAD + Aminoacetaldehyde => NADH + Glycine + 2 H+  (cytosol)
   Genes: BANH1_RS01090

153. aminopeptidase, EC 3.4.13.18
   H2O + Ala-Leu => L-Alanine + L-Leucine  (cytosol)
   Genes: BANH1_RS03385 or BANH1_RS02130 or BANH1_RS00700

154. 2-octaprenyl-6-methoxyphenol hydroxylase
   O2 + 2-Octaprenyl-6-methoxyphenol => H2O + 2-Octaprenyl-6-methoxy-1,4-benzoquinone  (cytosol)
   Genes: BANH1_RS03480

155. Protein biosynthesis
   => Protein biosynthesis  (cytosol)
   Genes: BANH1_RS06620 and BANH1_RS00415 and BANH1_RS03730 and BANH1_RS04090 and BANH1_RS01415 and BANH1_RS03920 and BANH1_RS04060 and BANH1_RS03330 and BANH1_RS00465 and BANH1_RS00625 and BANH1_RS02555 and BANH1_RS06370 and BANH1_RS02785 and BANH1_RS04165 and BANH1_RS06670 and BANH1_RS06705 and BANH1_RS05715 and BANH1_RS01150 and BANH1_RS04145 and BANH1_RS03325 and BANH1_RS00735 and BANH1_RS03170 and BANH1_RS06035 and BANH1_RS03450 and BANH1_RS05660 and BANH1_RS04155 and BANH1_RS04200 and BANH1_RS04085 and BANH1_RS01420 and BANH1_RS04170 and BANH1_RS00455 and BANH1_RS04100 and BANH1_RS04065 and BANH1_RS02725 and BANH1_RS00450 and BANH1_RS04150 and BANH1_RS04080 and BANH1_RS04135 and BANH1_RS03275 and BANH1_RS04230 and BANH1_RS00960 and BANH1_RS06440 and BANH1_RS04175 and BANH1_RS02955 and BANH1_RS04125 and BANH1_RS04180 and BANH1_RS04140 and BANH1_RS04120 and BANH1_RS04160 and BANH1_RS04115 and BANH1_RS04195 and BANH1_RS04970 and BANH1_RS02795 and BANH1_RS03850 and BANH1_RS03550 and BANH1_RS02790 and BANH1_RS04050 and BANH1_RS02425 and BANH1_RS04110 and BANH1_RS06205 and BANH1_RS00460 and BANH1_RS04025 and BANH1_RS02410 and BANH1_RS04130 and BANH1_RS06185 and BANH1_RS02860 and BANH1_RS02420 and BANH1_RS03735 and BANH1_RS01815 and BANH1_RS01810 and BANH1_RS04105 and BANH1_RS03405 and BANH1_RS02360 and BANH1_RS04095

156. 2-Acetolactate methylmutase, EC 5.4.99.3
   ALCTT <=> 2-Oxo-3-hydroxyisovalerate  (cytosol)
   Genes: BANH1_RS04330
   KEGG R03052

157. 3-Oxooctodecanoyl-ACP:malonyl-[acyl-carrier-protein] C-acyltransferase (decarboxylating), EC 2.3.1.0
   hexadecanoyl-acp + Malonyl-acyl-carrierprotein- => CO2 + ACP + 3-Oxooctodecanoyl-ACP  (cytosol)
   Genes: BANH1_RS03155 and BANH1_RS02450 and BANH1_RS03065

158. 3-Hydroxyoctodecanoyl-ACP:NADP+ oxidoreductase, EC 1.1.1.0
   NADPH + H+ + 3-Oxooctodecanoyl-ACP <=> NADP + 3-Hydroxyoctodecanoyl-ACP  (cytosol)
   Genes: BANH1_RS02440

159. rxn04132
   H2O + 5-Hydroxyisourate => CO2 + H+ + (R)-Allantoin  (cytosol)
   KEGG R06063

160. 4-methyl-trans-pent-2-enoyl-ACP:NAD+ oxidoreductase (A-specific), EC 1.3.1.0
   NADH + H+ + 4-methyl-trans-pent-2-enoyl-ACP => NAD + 4-methyl-pentanoyl-ACP  (cytosol)
   Genes: BANH1_RS01880 and BANH1_RS00670

161. 4-methyl-pentanoyl-ACP:malonyl-[acyl-carrier-protein] C-acyltransferase (decarboxylating), EC 2.3.1.0
   Malonyl-acyl-carrierprotein- + 4-methyl-pentanoyl-ACP => CO2 + ACP + 6-methyl-3-oxo-heptanoyl-ACP  (cytosol)
   Genes: BANH1_RS03155 and BANH1_RS02450 and BANH1_RS03065

162. 6-methyl-3-oxo-heptanoyl-ACP:NADP+ oxidoreductase, EC 1.1.1.0
   NADPH + H+ + 6-methyl-3-oxo-heptanoyl-ACP <=> NADP + 6-methyl-3-hydroxy-heptanoyl-ACP  (cytosol)
   Genes: BANH1_RS02440

163. 12-methyl-trans-tridec-2-enoyl-ACP:NAD+ oxidoreductase (A-specific), EC 1.3.1.0
   NADH + H+ + 12-methyl-trans-tridec-2-enoyl-ACP => NAD + 12-methyl-tridecanoyl-ACP  (cytosol)
   Genes: BANH1_RS01880 and BANH1_RS00670

164. 12-methyl-tridecanoyl-ACP:malonyl-[acyl-carrier-protein] C-acyltransferase (decarboxylating), EC 2.3.1.0
   Malonyl-acyl-carrierprotein- + 12-methyl-tridecanoyl-ACP => CO2 + ACP + 14-methyl-3-oxo-pentadecanoyl-ACP  (cytosol)
   Genes: BANH1_RS03155 and BANH1_RS02450 and BANH1_RS03065

165. 14-methyl-3-oxo-pentadecanoyl-ACP:NADP+ oxidoreductase, EC 1.1.1.0
   NADPH + H+ + 14-methyl-3-oxo-pentadecanoyl-ACP <=> NADP + 14-methyl-3-hydroxy-pentadecanoyl-ACP  (cytosol)
   Genes: BANH1_RS02440

166. glycerol-3-phosphate: acyl-coa acyltransferase (16:0), EC 2.3.1.15
   H+ + Glycerol-3-phosphate + Palmitoyl-CoA => CoA + 1-hexadecanoyl-sn-glycerol 3-phosphate  (cytosol)
   Genes: BANH1_RS03150 and BANH1_RS03300

167. palmitoyl-1-acylglycerol-3-phosphate O-acyltransferase, EC 2.3.1.51
   Palmitoyl-CoA + 1-hexadecanoyl-sn-glycerol 3-phosphate => CoA + 1,2-dihexadecanoyl-sn-glycerol 3-phosphate  (cytosol)
   Genes: BANH1_RS06820

168. Dihydrolipoamide:NAD+ oxidoreductase, EC 1.8.1.4
   NAD + Dihydrolipoamide <=> NADH + H+ + Lipoamide  (cytosol)
   Genes: BANH1_RS06905 or BANH1_RS02650
   KEGG R01698

169. 8-methyl-trans-non-2-enoyl-ACP:NAD+ oxidoreductase (A-specific), EC 1.3.1.0
   NADH + H+ + 8-methyl-trans-non-2-enoyl-ACP => NAD + 8-methyl-nonanoyl-ACP  (cytosol)
   Genes: BANH1_RS01880 and BANH1_RS00670

170. 8-methyl-nonanoyl-ACP:malonyl-[acyl-carrier-protein] C-acyltransferase (decarboxylating), EC 2.3.1.0
   Malonyl-acyl-carrierprotein- + 8-methyl-nonanoyl-ACP => CO2 + ACP + 10-methyl-3-oxo-undecanoyl-ACP  (cytosol)
   Genes: BANH1_RS03155 and BANH1_RS02450 and BANH1_RS03065

171. 10-methyl-3-oxo-undecanoyl-ACP:NADP+ oxidoreductase, EC 1.1.1.0
   NADPH + H+ + 10-methyl-3-oxo-undecanoyl-ACP <=> NADP + 10-methyl-3-hydroxy-undecanoyl-ACP  (cytosol)
   Genes: BANH1_RS02440

172. rxn04133
   H2O + 5-Hydroxyisourate => CO2 + H+ + Allantoin  (cytosol)
   KEGG R06064

173. hydrogen peroxide reductase (thioredoxin), EC 1.11.1.-
   H2O2 + trdrd => 2 H2O + trdox  (cytosol)
   Genes: BANH1_RS00120

174. trans-Octodec-2-enoyl-ACP:NAD+ oxidoreductase (A-specific), EC 1.3.1.0
   NADH + H+ + trans-Octodec-2-enoyl-ACP => NAD + Octodecanoyl-ACP  (cytosol)
   Genes: BANH1_RS01880 and BANH1_RS00670

175. L-Arginine,NADPH:oxygen oxidoreductase (nitric-oxide-forming), EC 1.14.13.39
   2 H2O + NADP + H+ + 2 Citrulline + 2 NO => NADPH + 3 O2 + 2 L-Arginine  (cytosol)

176. rxn12008, EC 2.5.1.-
   Isopentenyldiphosphate + all-trans-Heptaprenyl diphosphate => PPi + H+ + Farnesylfarnesylgeraniol  (cytosol)
   KEGG R05611

177. Adenosine 3',5'-bisphosphate 3'-phosphohydrolase, EC 3.1.3.7
   H2O + Adenosine 3-5-bisphosphate => Phosphate + AMP  (cytosol)
   KEGG R00188

178. rxn12060
   2 S-Adenosyl-homocysteine + 2 H+ + Theophylline => 2 S-Adenosyl-L-methionine + XAN  (cytosol)
   KEGG R08410

179. Spermidine synthase
   S-Adenosyl-L-methionine + Putrescine => CO2 + 5-Methylthioadenosine + Spermidine  (cytosol)

180. S-Adenosyl-L-methionine hydrolase, EC 3.3.1.2
   H+ + 5-Methylthioadenosine + L-Homoserine => H2O + S-Adenosyl-L-methionine  (cytosol)
   KEGG R00175

181. menaquinone biosynthesis protein-related, EC 2.5.1.64, 4.1.1.71, 4.1.3.-
   2-Oxoglutarate + H+ + Isochorismate => CO2 + Pyruvate + SHCHC  (cytosol)

182. 4-hydroxy-benzyl-alcohol dehydrogenase
   NAD + 4-Hydroxy-benzylalcohol => NADH + H+ + p-Hydroxybenzaldehyde  (cytosol)

183. D-glucose-6-phosphate aldose-ketose-isomerase, EC 5.3.1.9
   D-glucose-6-phosphate => D-fructose-6-phosphate  (cytosol)
   KEGG R00771

184. L-serine:NAD+ oxidoreductase (deaminating), EC 1.4.1.7
   NADH + NH3 + H+ + Hydroxypyruvate => H2O + NAD + L-Serine  (cytosol)
   KEGG R00581